Starch and sucrose metabolism in Salmonella enterica subsp houtenae str ATCC BAA 1581
Subsystem of AGORA2 Salmonella enterica subsp houtenae str ATCC BAA 1581, a genome-scale metabolic model of Salmonella enterica subsp houtenae str ATCC BAA 1581, version 2.01. It holds 24 reactions and 29 genes.

1. 1,4-beta-D-Glucan glucohydrolase (BGLA), EC 3.2.1.21
   cellobiose + Water -> 2 D-glucose  (cytosol)
   Genes: SEHO0A_RS23780 or WP_000871538.1
   MetaNetX MNXR6106

2. beta-glucosidase (methyl-alpha-D-glucoside) (MADGBG), EC 3.2.1.21
   Water + alpha-Methyl-D-glucoside <-> D-glucose + methanol  (cytosol)
   Genes: SEHO0A_RS23780 or WP_000871538.1
   MetaNetX MNXR94312

3. beta-glucosidase (MBDGBG), EC 3.2.1.21
   Water + beta-Methylglucoside <-> D-glucose + methanol  (cytosol)
   Genes: WP_000871538.1 or SEHO0A_RS23780
   MetaNetX MNXR94313

4. Sucrose:sucrose 1F-beta-D-fructosyltransferase (S1FBFRCTSLT)
   2 Sucrose <-> 1F-beta-D-Fructosylsucrose + D-glucose  (cytosol)
   Genes: WP_000191401.1 or SEHO0A_RS11190

5. beta-glucoside kinase, cellobiose kinase (CELLBK)
   ATP + cellobiose -> 6-Phospho-beta-D-glucosyl-(1,4)-D-glucose + ADP + proton  (cytosol)
   Genes: SEHO0A_RS11960 or WP_001257345.1
   MetaNetX MNXR26477

6. glycogen synthase (ADPGlc) (GLCS1), EC 2.4.1.21
   ADP alpha-D-glucoside(2-) -> ADP + Glycogen + proton  (cytosol)
   Genes: SEHO0A_RS22820
   MetaNetX MNXR80378

7. glycogen phosphorylase (GLCP)
   Glycogen + hydrogenphosphate -> D-Glucose 1-phosphate  (cytosol)
   Genes: (SEHO0A_RS22785 or WP_000082269.1) or (WP_000993432.1 or SEHO0A_RS22815)
   MetaNetX MNXR93939

8. 3 phospho D glyceroyl phosphate alpha D glucose 1 phosphate 6 phosphotransferase (G16BPS)
   3-Phospho-D-glyceroyl phosphate + D-Glucose 1-phosphate <-> 3-Phospho-D-glycerate + Alpha-D-Glucose 1,6-bisphosphate  (cytosol)
   Genes: SEHO0A_RS25250 or SEHO0A_RS25035
   MetaNetX MNXR33785

9. Maltodextrin phosphorylase (maltopentaose) (MLTP1), EC 2.4.1.1
   maltopentaose + hydrogenphosphate <-> D-Glucose 1-phosphate + Maltotetraose  (cytosol)
   Genes: WP_000082269.1 or SEHO0A_RS22785
   MetaNetX MNXR83380

10. Maltodextrin phosphorylase (maltohexaose) (MLTP2), EC 2.4.1.1
   Maltohexaose + hydrogenphosphate <-> D-Glucose 1-phosphate + maltopentaose  (cytosol)
   Genes: WP_000082269.1 or SEHO0A_RS22785
   MetaNetX MNXR39735

11. Maltodextrin phosphorylase (maltoheptaose) (MLTP3), EC 2.4.1.1
   maltoheptaose + hydrogenphosphate <-> D-Glucose 1-phosphate + Maltohexaose  (cytosol)
   Genes: SEHO0A_RS22785 or WP_000082269.1
   MetaNetX MNXR39736

12. Amylomaltase (maltohexaose) (AMALT4), EC 2.4.1.25
   Maltose + Maltohexaose -> D-glucose + maltoheptaose  (cytosol)
   Genes: SEHO0A_RS22780
   MetaNetX MNXR94166

13. Amylomaltase (maltopentaose) (AMALT3), EC 2.4.1.25
   Maltose + maltopentaose -> D-glucose + Maltohexaose  (cytosol)
   Genes: SEHO0A_RS22780
   MetaNetX MNXR94165

14. Amylomaltase (maltotetraose) (AMALT2), EC 2.4.1.25
   Maltose + Maltotetraose -> D-glucose + maltopentaose  (cytosol)
   Genes: SEHO0A_RS22780
   MetaNetX MNXR94164

15. maltose-6-phosphate hydrolase (MALT6PH), EC 3.2.1.122
   Water + Maltose 6-phosphate -> D-Glucose 6-phosphate + D-glucose  (cytosol)
   MetaNetX MNXR93691

16. alpha,alpha-trehalose-phosphate synthase (UDP-forming) (TRE6PS), EC 2.4.1.15
   D-Glucose 6-phosphate + UDPglucose -> proton + alpha,alpha-Trehalose 6-phosphate + UDP  (cytosol)
   Genes: SEHO0A_RS15590
   MetaNetX MNXR69996

17. trehalose-6-phosphate hydrolase (TRE6PH), EC 3.2.1.93
   Water + alpha,alpha-Trehalose 6-phosphate -> D-Glucose 6-phosphate + D-glucose  (cytosol)
   Genes: SEHO0A_RS26895
   MetaNetX MNXR93690

18. trehalose-phosphatase (TRE6PP), EC 3.1.3.12
   Water + alpha,alpha-Trehalose 6-phosphate -> hydrogenphosphate + Trehalose  (cytosol)
   Genes: SEHO0A_RS15595
   MetaNetX MNXR5121

19. maltose trehalose isomerase (MTI), EC 5.4.99.16
   Trehalose <-> Maltose  (cytosol)
   Genes: SEHO0A_RS20605 or WP_000002052.1
   MetaNetX MNXR3648

20. Amylomaltase (maltotriose) (AMALT1), EC 2.4.1.25
   Maltose + maltotriose -> D-glucose + Maltotetraose  (cytosol)
   Genes: SEHO0A_RS22780
   MetaNetX MNXR94163

21. Alpha-Glucosidase (MALT), EC 3.2.1.20
   Water + Maltose -> 2 D-glucose  (cytosol)
   Genes: (WP_000854245.1 or WP_001087023.1 or SEHO0A_RS10550) or SEHO0A_RS08680
   KEGG R00028; MetaNetX MNXR101350

22. maltose O-acetyltransferase (MALTATr), EC 2.3.1.79
   Acetyl-CoA + Maltose <-> Acetyl-maltose + Coenzyme A  (cytosol)
   Genes: WP_001278795.1 or SEHO0A_RS08955
   MetaNetX MNXR3392

23. Alpha, Alpha-Trehalase (TREH), EC 3.2.1.28
   Water + Trehalose -> 2 D-glucose  (cytosol)
   Genes: (SEHO0A_RS14955 or WP_000934255.1) or SEHO0A_RS23085
   KEGG R06103; MetaNetX MNXR95163

24. UDPglucose Pyrophosphohydrolase (UDPGP), EC 3.6.1.45, 3.6.1.8, 3.6.1.9
   Water + UDPglucose -> D-Glucose 1-phosphate + 2 proton + UMP  (cytosol)
   Genes: SEHO0A_RS09055
   KEGG R00287; MetaNetX MNXR105070

Genes: SEHO0A_RS22780, SEHO0A_RS23780, WP_000871538.1, SEHO0A_RS11960, WP_001257345.1, SEHO0A_RS25250, SEHO0A_RS25035, SEHO0A_RS22785, WP_000082269.1, WP_000993432.1, SEHO0A_RS22815, SEHO0A_RS22820, WP_000854245.1, WP_001087023.1, SEHO0A_RS10550, SEHO0A_RS08680, WP_001278795.1, SEHO0A_RS08955, SEHO0A_RS20605, WP_000002052.1, WP_000191401.1, SEHO0A_RS11190, SEHO0A_RS26895, SEHO0A_RS15595, SEHO0A_RS15590, SEHO0A_RS14955, WP_000934255.1, SEHO0A_RS23085, SEHO0A_RS09055